One subsystem of ArabidopsisCoreModel (emilpaulitz/PCM), a genome-scale metabolic model of Arabidopsis thaliana: 4 reactions and 8 genes.
The model file names no subsystems; reactions are grouped by the subsystem or pathway that their identifiers have in BiGG, VMH, KEGG or MetaCyc, so a group may be only a fragment of its pathway.

reaction | equation | compartment | EC | gene rule | PMID
Asp aminotransferase | Oxaloacetate + L-Glutamate <-> 2-Oxoglutarate + L-Aspartate | cytosol | 2.6.1.1 | ACS12 or ACS10 or ASP4 or ASP2 | -
Asp aminotransferase | Oxaloacetate + L-Glutamate <-> 2-Oxoglutarate + L-Aspartate | mitochondrion | 2.6.1.1 | ASP3 or ASP1 | -
Asp aminotransferase | L-Glutamate + Oxaloacetate <-> 2-Oxoglutarate + L-Aspartate | peroxisome | 2.6.1.1 | ASP3 | -
Asnase_c | H2O + L-Asparagine -> L-Aspartate + Ammonia | cytosol | 3.5.1.1 | ASPGA1 and ASPGB1 | -

Genes: ACS12, ACS10, ASP4, ASP2, ASP3, ASP1, ASPGA1, ASPGB1

Subsystem: aspartate synthesis